# Phospholipid Biosynthesis CL(14:0/16:1(9Z)/19:0cycw7/14:0) (SMP0603155)

Organism: Escherichia coli UMN026
Category: Metabolite Pathway / Metabolic

## Description
Phospholipids are membrane components in E. coli. The major phospholipids of E. coli are phosphatidylethanolamine, phosphatidylglycerol, and cardiolipin. All phospholipids contain sn-glycerol-3-phosphate esterified with fatty acids at the sn-1 and sn-2 positions. The reaction starts from a glycerone phosphate (dihydroxyacetone phosphate) produced in glycolysis. The glycerone phosphate is transformed into an sn-glycerol 3-phosphate (glycerol 3 phosphate) by NADPH-driven glycerol-3-phosphate dehydrogenase. sn-Glycerol 3-phosphate is transformed to a 1-acyl-sn-glycerol 3-phosphate (lysophosphatidic acid). This can be achieved by an sn-glycerol-3-phosphate acyltransferase that interacts either with a long-chain acyl-CoA or with an acyl-[acp]. The 1-acyl-sn-glycerol 3-phosphate is transformed into a 1,2-diacyl-sn-glycerol 3-phosphate (phosphatidic acid) through a 1-acylglycerol-3-phosphate O-acyltransferase. This compound is then converted into a CPD-diacylglycerol through a CTP phosphatidate cytididyltransferase. CPD-diacylglycerol can be transformed either into an L-1-phosphatidylserine or an L-1-phosphatidylglycerol-phosphate through a phosphatidylserine synthase or a phosphatidylglycerophosphate synthase, respectively. The L-1-phosphatidylserine transforms into L-1-phosphatidylethanolamine through a phosphatidylserine decarboxylase. On the other hand, L-1-phosphatidylglycerol-phosphate gets transformed into an L-1-phosphatidyl-glycerol through a phosphatidylglycerophosphatase. These 2 products combine to produce a cardiolipin and an ethanolamine. The L-1 phosphatidyl-glycerol can also interact with cardiolipin synthase resulting in a glycerol and a cardiolipin.

## References
PMID 8041620, PMID 9278503, PMID 16738553, PMID 10074094, PMID 6251087, PMID 6997313, PMID 1557036, PMID 2995358, PMID 2002065, PMID 9205837, PMID 3042771, PMID 7610040, PMID 3003065, PMID 8195097, PMID 9097040, PMID 2846511, PMID 8940025